One subsystem of 1697781.0 (lanl/friendlyNets), a genome-scale metabolic model of Clostridia bacterium UC5.1-2E3: 13 reactions and 5 genes.
The model file names no subsystems; reactions are grouped by the subsystem or pathway that their identifiers have in BiGG, VMH, KEGG or MetaCyc, so a group may be only a fragment of its pathway.

1. Hexanoyl-CoA:acetyl-CoA C-acyltransferase, EC 2.3.1.16
   Hexanoyl-CoA + Acetyl-CoA <-> 3-Oxooctanoyl-CoA + CoA  (cytosol)
   Genes: MCX7920624.1

2. (S)-Hydroxydecanoyl-CoA hydro-lyase, EC 4.2.1.17, 4.2.1.74
   (S)-Hydroxydecanoyl-CoA <-> (2E)-Decenoyl-CoA + H2O  (cytosol)
   Genes: MCX7920837.1 or MCX7920830.1

3. (S)-3-Hydroxydodecanoyl-CoA hydro-lyase, EC 4.2.1.17, 4.2.1.74
   (S)-3-Hydroxydodecanoyl-CoA <-> H2O + (2E)-Dodecenoyl-CoA  (cytosol)
   Genes: MCX7920837.1 or MCX7920830.1

4. (S)-3-Hydroxyhexadecanoyl-CoA hydro-lyase, EC 4.2.1.17, 4.2.1.74
   (S)-3-Hydroxyhexadecanoyl-CoA <-> (2E)-Hexadecenoyl-CoA + H2O  (cytosol)
   Genes: MCX7920837.1 or MCX7920830.1

5. Octanoyl-CoA:acetyl-CoA C-acyltransferase, EC 2.3.1.16
   Acetyl-CoA + Octanoyl-CoA <-> 3-Oxodecanoyl-CoA + CoA  (cytosol)
   Genes: MCX7920624.1 or MCX7920624.1

6. myristoyl-CoA:acetylCoA C-myristoyltransferase, EC 2.3.1.155, 2.3.1.16
   Myristoyl-CoA + Acetyl-CoA <-> 3-Oxopalmitoyl-CoA + CoA  (cytosol)
   Genes: MCX7920624.1

7. (S)-Hydroxyoctanoyl-CoA hydro-lyase, EC 4.2.1.17, 4.2.1.74
   (S)-Hydroxyoctanoyl-CoA <-> H2O + (2E)-Octenoyl-CoA  (cytosol)
   Genes: MCX7920837.1 or MCX7920830.1

8. Decanoyl-CoA:acetyl-CoA C-acyltransferase, EC 2.3.1.16
   Acetyl-CoA + Decanoyl-CoA <-> 3-Oxododecanoyl-CoA + CoA  (cytosol)
   Genes: MCX7920624.1 or MCX7920624.1

9. (S)-Hydroxyhexanoyl-CoA:NAD+ oxidoreductase, EC 1.1.1.211, 1.1.1.35
   (S)-Hydroxyhexanoyl-CoA + NAD <-> 3-Oxohexanoyl-CoA + NADH + H+  (cytosol)
   Genes: MCX7922137.1 or MCX7920662.1

10. butanoyl-CoA:acetyl-CoA C-butanoyltransferase, EC 2.3.1.16, 2.3.1.9
   Acetyl-CoA + Butyryl-CoA <-> CoA + 3-Oxohexanoyl-CoA  (cytosol)
   Genes: MCX7920624.1 or MCX7920624.1

11. (S)-3-Hydroxytetradecanoyl-CoA hydro-lyase, EC 4.2.1.17, 4.2.1.74
   (S)-3-Hydroxytetradecanoyl-CoA <-> H2O + (2E)-Tetradecenoyl-CoA  (cytosol)
   Genes: MCX7920837.1 or MCX7920830.1

12. (S)-Hydroxyhexanoyl-CoA hydro-lyase, EC 4.2.1.-, 4.2.1.17, 4.2.1.74
   (S)-Hydroxyhexanoyl-CoA <-> H2O + (2E)-Hexenoyl-CoA  (cytosol)
   Genes: MCX7920837.1 or MCX7920830.1

13. Lauroyl-CoA:acetyl-CoA C-acyltransferase, EC 2.3.1.16
   Acetyl-CoA + Lauroyl-CoA <-> 3-Oxotetradecanoyl-CoA + CoA  (cytosol)
   Genes: MCX7920624.1 or MCX7920624.1

Subsystem: Fatty acid elongation